v4.1.2 (Halion1/dFBA-Y.lipo): Oxidative phosphorylation
Organism: Yarrowia lipolytica
16 reactions and 64 genes.

1. ATP synthase (y000226), EC 3.6.3.14
   ADP [mitochondrion] + 3 H+ [cytoplasm] + phosphate [mitochondrion] -> ATP [mitochondrion] + 2 H+ [mitochondrion] + H2O [mitochondrion]
   Genes: NP_075432 and NP_075433 and NP_075437 and YALI0F03179g and YALI0F02893g and YALI0D22022g and YALI0D12584g and YALI0D11814g and YALI0B06831g and YALI0F04774g and YALI0B03982g and YALI0D17490g and YALI0F20306g and YALI0E32164g
   Evidence: PMID 6223276, 10576729
   Note: Reaction included due to orthology and bidirectional BLAST with S. cerevisiae gene, added by getModelFromHomology, manual curated grRules

2. ATPase, cytosolic (y000227), EC 3.6.1.5, 3.6.3.6
   ATP [cytoplasm] + H2O [cytoplasm] -> ADP [cytoplasm] + H+ [extracellular] + phosphate [cytoplasm]
   Genes: YALI0B22066g
   Evidence: PMID 10409709
   Note: Reaction included due to orthology and bidirectional BLAST with S. cerevisiae gene, added by getModelFromHomology, manual curated grRules

3. Heme O synthase (y000531), EC 2.5.1.-
   farnesyl diphosphate + ferroheme b + H2O -> diphosphate + heme o  (mitochondrion)
   Genes: YALI0F23727g
   Evidence: PMID 11788607
   KEGG R07411
   Note: Reaction included due to orthology and bidirectional BLAST with S. cerevisiae gene, added by getModelFromHomology

4. inorganic diphosphatase (y000568), EC 3.6.1.1
   diphosphate + H2O -> H+ + 2 phosphate  (cytoplasm)
   Genes: YALI0C11803g or YALI0F13541g
   Evidence: PMID 8224193

5. inorganic diphosphatase (y000569), EC 3.6.1.1
   diphosphate + H2O -> H+ + 2 phosphate  (mitochondrion)
   Genes: YALI0C11803g or YALI0F13541g
   Evidence: PMID 1648084
   Note: Reaction included due to bidirectional BLAST with S. cerevisiae gene, added by getModelFromHomology

6. succinate dehydrogenase (ubiquinone-6) (y001021), EC 1.3.5.1
   succinate + ubiquinone-6 <-> fumarate + ubiquinol-6  (mitochondrion)
   Genes: YALI0A14784g and YALI0D11374g and YALI0E29667g and YALI0D23397g
   Evidence: PMID 9929002
   Note: Reaction included due to orthology and bidirectional BLAST with S. cerevisiae gene, added by getModelFromHomology, manual curated grRules

7. V-ATPase, Golgi (y001085), EC 3.1.-.-, 3.6.3.14
   ATP [cytoplasm] + H+ [cytoplasm] + H2O [cytoplasm] -> ADP [cytoplasm] + 2 H+ [Golgi] + phosphate [cytoplasm]
   Genes: YALI0E27346g and YALI0A09900g and YALI0F24475g and YALI0D00583g and YALI0E16192g and YALI0F09405g and YALI0E11355g and YALI0A11143g and YALI0F16181g and YALI0E09933g and YALI0F15631g and YALI0E31471g and YALI0E08617g
   Evidence: PMID 11278748, 11836511

8. V-ATPase, vacuole (y001086), EC 3.1.-.-, 3.6.3.14
   ATP [cytoplasm] + H+ [cytoplasm] + H2O [cytoplasm] -> ADP [cytoplasm] + 2 H+ [vacuole] + phosphate [cytoplasm]
   Genes: YALI0E27346g and YALI0A09900g and YALI0F24475g and YALI0D00583g and YALI0E16192g and YALI0F09405g and YALI0E11355g and YALI0A11143g and YALI0F16181g and YALI0E09933g and YALI0F15631g and YALI0E31471g and YALI0E08617g
   Evidence: PMID 11278748, 11836511

9. NADH dehydrogenase (complex I) (y300029), EC 1.6.5.3
   5 H+ [mitochondrion] + NADH [mitochondrion] + ubiquinone-6 [mitochondrion] -> 4 H+ [cytoplasm] + NAD [mitochondrion] + ubiquinol-6 [mitochondrion]
   Note: Manual curation from iYali4

10. acetyl-CoA ACP transacylase (y000099)
   acetyl-CoA + ACP1 <-> acetyl-ACP + CoA  (mitochondrion)
   Genes: (YALI0F30679g and YALI0A19096g and YALI0C19624g and YALI0D14850g) or (YALI0D24629g and YALI0F29975g and YALI0E18590g)
   Evidence: PMID 15387819
   KEGG R01624
   Note: Reaction curated in iYali4.0

11. B-ketoacyl-ACP synthase (acetoacetyl-ACP) (y002142), EC 2.3.1.41
   acetyl-ACP + carboxyacetyl-ACP + H+ -> CO2 + ACP1 + acetoacetyl-ACP  (mitochondrion)
   Genes: (YALI0F30679g and YALI0D14850g) or (YALI0F30679g and YALI0D24629g)
   Evidence: PMID 8412701
   Note: Reaction included due to orthology and bidirectional BLAST with S. cerevisiae gene, added by getModelFromHomology, manual curated grRules

12. malonyl-CoA-ACP transacylase (y000721), EC 2.3.1.39
   ACP1 + malonyl-CoA <-> carboxyacetyl-ACP + CoA  (mitochondrion)
   Genes: (YALI0F30679g and YALI0A19096g and YALI0C19624g and YALI0D14850g) or (YALI0D24629g and YALI0F29975g and YALI0E18590g)
   Evidence: PMID 15387819
   KEGG R01626
   Note: Reaction curated in iYali4.0

13. B-ketoacyl-ACP synthase (3-oxo-hexanoyl-ACP) (y002143), EC 2.3.1.41
   carboxyacetyl-ACP + H+ + butanoyl-ACP -> CO2 + ACP1 + 3-oxo-hexanoyl-ACP  (mitochondrion)
   Genes: (YALI0F30679g and YALI0D14850g) or (YALI0F30679g and YALI0D24629g)
   Evidence: PMID 8412701
   Note: Reaction included due to orthology and bidirectional BLAST with S. cerevisiae gene, added by getModelFromHomology, manual curated grRules

14. B-ketoacyl-ACP synthase (3-oxo-octanoyl-ACP) (y002144), EC 2.3.1.41
   carboxyacetyl-ACP + H+ + hexanoyl-ACP -> CO2 + ACP1 + 3-oxo-octanoyl-ACP  (mitochondrion)
   Genes: (YALI0F30679g and YALI0D14850g) or (YALI0F30679g and YALI0D24629g)
   Evidence: PMID 8412701
   Note: Reaction included due to orthology and bidirectional BLAST with S. cerevisiae gene, added by getModelFromHomology, manual curated grRules

15. ferrocytochrome-c:oxygen oxidoreductase (y000438), EC 1.9.3.1
   ferrocytochrome c [mitochondrion] + 1.266 H+ [mitochondrion] + 0.25 oxygen [mitochondrion] -> ferricytochrome c [mitochondrion] + 0.633 H+ [cytoplasm] + 0.5 H2O [mitochondrion]
   Genes: YALI0D18568g and NP_075438 and NP_075434 and YALI0F04114g and YALI0E19723g and YALI0F03201g and YALI0E10144g and YALI0E16709g and YALI0F04103g and YALI0E12628g and YALI0D09273g and YALI0F03567g
   Evidence: PMID 21964735
   KEGG R00081
   Note: Reaction included due to orthology and bidirectional BLAST with S. cerevisiae gene, added by getModelFromHomology, manual curated grRules

16. ubiquinol:ferricytochrome c reductase (y000439), EC 1.10.2.2
   2 ferricytochrome c [mitochondrion] + 1.266 H+ [mitochondrion] + ubiquinol-6 [mitochondrion] -> 2 ferrocytochrome c [mitochondrion] + 2.532 H+ [cytoplasm] + ubiquinone-6 [mitochondrion]
   Genes: NP_075443 and YALI0A14806g and YALI0E34037g and YALI0A02915g and YALI0F24673g and YALI0B01540g and YALI0C12210g and YALI0F01771g and YALI0A17468g and YALI0F08613g and YALI0D09273g
   Note: Reaction included due to orthology and bidirectional BLAST with S. cerevisiae gene, added by getModelFromHomology, manual curated grRules

Genes: YALI0F30679g, YALI0A19096g, YALI0C19624g, YALI0D14850g, YALI0D24629g, YALI0F29975g, YALI0E18590g, NP_075432, NP_075433, NP_075437, YALI0F03179g, YALI0F02893g, YALI0D22022g, YALI0D12584g, YALI0D11814g, YALI0B06831g, YALI0F04774g, YALI0B03982g, YALI0D17490g, YALI0F20306g, YALI0E32164g, YALI0B22066g, YALI0D18568g, NP_075438, NP_075434, YALI0F04114g, YALI0E19723g, YALI0F03201g, YALI0E10144g, YALI0E16709g, YALI0F04103g, YALI0E12628g, YALI0D09273g, YALI0F03567g, NP_075443, YALI0A14806g, YALI0E34037g, YALI0A02915g, YALI0F24673g, YALI0B01540g, YALI0C12210g, YALI0F01771g, YALI0A17468g, YALI0F08613g, YALI0F23727g, YALI0C11803g, YALI0F13541g, YALI0A14784g, YALI0D11374g, YALI0E29667g, YALI0D23397g, YALI0E27346g, YALI0A09900g, YALI0F24475g, YALI0D00583g, YALI0E16192g, YALI0F09405g, YALI0E11355g, YALI0A11143g, YALI0F16181g, YALI0E09933g, YALI0F15631g, YALI0E31471g, YALI0E08617g